One subsystem of EMBL GEMs Bdellovibrio bacteriovorus EC13, a genome-scale metabolic model of Bdellovibrio bacteriovorus EC13: 3 reactions and 4 genes.
The model file names no subsystems; reactions are grouped by the subsystem or pathway that their identifiers have in BiGG, VMH, KEGG or MetaCyc, so a group may be only a fragment of its pathway.

- ATP + Bicarbonate + Pyruvate → ADP + H+ + Oxaloacetate + Phosphate in the cytosol. Pyruvate carboxylase (EC 6.4.1.1), encoded by WP_063205676.1.
- Nicotinamide adenine dinucleotide + Dihydrolipoamide → H+ + Nicotinamide adenine dinucleotide - reduced + Lipoamide in the cytosol. Pyruvate dehydrogenase (dihydrolipoamide dehydrogenase) reversible (EC 1.8.1.4), encoded by WP_063204626.1 or WP_063206455.1.
- 2-Oxoglutarate + H+ + Lipoamide ⇌ CO2 + S Succinyldihydrolipoamide in the cytosol. Oxoglutarate dehydrogenase (lipoamide) (EC 1.2.4.2), encoded by WP_063204623.1.

Subsystem: TCA cycle